One subsystem of AGORA2 Streptococcus australis ERR2221360, a genome-scale metabolic model of Streptococcus australis ERR2221360, version 2.01: 5 reactions and 5 genes.

1. Ferroxidase, EC 1.16.3.1
   4 Fe2+ + 4 H+ + O2 → 4 Fe3+ + 2 H2O  (cytosol)
   Genes: ERR2221360.contigs.RAST.CDS.151

2. GTP diphosphokinase, EC 2.7.6.5
   ATP + GTP → AMP + Guanosine 3-diphosphate 5-triphosphate + H+  (cytosol)
   Genes: ERR2221360.contigs.RAST.CDS.701 or ERR2221360.contigs.RAST.CDS.1764

3. 5-Nucleotidase (dTMP), EC 3.1.3.35, 3.1.3.5, 3.1.3.89
   H2O + NMN → phosphate + N-Ribosylnicotinamide  (cytosol)
   Genes: ERR2221360.contigs.RAST.CDS.18

4. Riboflavin Kinase, EC 2.7.1.26
   ATP + Riboflavin → ADP + FMN + H+  (cytosol)
   Genes: ERR2221360.contigs.RAST.CDS.1573 and ERR2221360.contigs.RAST.CDS.1573

5. FMN Adenylyltransferase, EC 2.7.7.2
   ATP + FMN + H+ → FAD + Diphosphate  (cytosol)
   Genes: ERR2221360.contigs.RAST.CDS.1573 and ERR2221360.contigs.RAST.CDS.1573

Genes: ERR2221360.contigs.RAST.CDS.151, ERR2221360.contigs.RAST.CDS.1573, ERR2221360.contigs.RAST.CDS.701, ERR2221360.contigs.RAST.CDS.1764, ERR2221360.contigs.RAST.CDS.18

Subsystem: Vitamin B2 metabolism